Pathway: Mismatch repair - Helicobacter pylori Shi112
KEGG pathway hhp03430
Organism: Helicobacter pylori Shi112 (Prokaryotes > Bacteria > Campylobacterota > Helicobacter)
Derived from the reference map by orthology, which does not show that the pathway is active here.
Class: Genetic Information Processing > Replication and repair

DNA mismatch repair (MMR) is a highly conserved biological pathway that plays a key role in maintaining genomic stability. MMR corrects DNA mismatches generated during DNA replication, thereby preventing mutations from becoming permanent in dividing cells. MMR also suppresses homologous recombination and was recently shown to play a role in DNA damage signaling. Defects in MMR are associated with genome-wide instability, predisposition to certain types of cancer including HNPCC, resistance to certain chemotherapeutic agents, and abnormalities in meiosis and sterility in mammalian systems. The Escherichia coli MMR pathway has been extensively studied and is well characterized. In E. coli, the mismatch-activated MutS-MutL-ATP complex licenses MutH to incise the nearest unmethylated GATC sequence. UvrD and an exonuclease generate a gap. This gap is filled by pol III and DNA ligase. The GATC sites are then methylated by Dam. Several human MMR proteins have been identified based on their homology to E. coli MMR proteins. These include human homologs of MutS and MutL. Although E. coli MutS and MutL proteins are homodimers, human MutS and MutL homologs are heterodimers. The role of hemimethylated dGATC sites as a signal for strand discrimination is not conserved from E. coli to human. Human MMR is presumed to be nick-directed in vivo, and is thought to discriminate daughter and template strands using a strand-specific nick.

Genes:
* HPSH112_03910: recombination and DNA strand exchange inhibitor protein [K07456]
* HPSH112_04740: rep helicase, single-stranded DNA-dependent ATPase [K03657; EC 5.6.2.4]
* HPSH112_07485: DNA helicase II [K03657; EC 5.6.2.4]
* xseA (HPSH112_01595): exodeoxyribonuclease VII large subunit [K03601; EC 3.1.11.6]
* HPSH112_07505: exodeoxyribonuclease VII small subunit [K03602; EC 3.1.11.6]
* HPSH112_01995: single-stranded-DNA-specific exonuclease [K07462; EC 3.1.-.-]
* HPSH112_06210: single-stranded DNA-binding protein [K03111]
* dnaE (HPSH112_07395): DNA polymerase III subunit alpha [K02337; EC 2.7.7.7]
* HPSH112_04545: DNA polymerase III subunit beta [K02338; EC 2.7.7.7]
* HPSH112_03435: DNA polymerase III subunits gamma and tau [K02343; EC 2.7.7.7]
* HPSH112_06225: DNA polymerase III subunit delta [K02340; EC 2.7.7.7]
* HPSH112_06130: DNA polymerase III subunit delta' [K02341; EC 2.7.7.7]
* HPSH112_07850: DNA polymerase III subunit epsilon [K02342; EC 2.7.7.7]
* ligA (HPSH112_03950): NAD-dependent DNA ligase LigA [K01972; EC 6.5.1.2]
